Inositol phosphate metabolism in Rhodopseudomonas palustris (strain BisB5)
Subsystem of Path2Models BMID000000140332, a genome-scale metabolic model of Rhodopseudomonas palustris (strain BisB5). It holds 7 reactions and 11 genes.
The model assigns no subsystems; reactions are grouped by the KEGG pathway of their KEGG reaction, so a group may be only a fragment of its pathway. Arrows are two-way because the pipeline did not curate directions.

reaction | equation | compartment | EC | gene rule | PMID
D-glyceraldehyde-3-phosphate aldose-ketose-isomerase | glycerone phosphate <-> D-glyceraldehyde 3-phosphate | intracellular | 5.3.1.1 | RPD_2826 or MetaCyc_GHDC_2870_MONOMER | -
1D-myo-Inositol 4-phosphate phosphohydrolase | H2O + 1D-myo-inositol 4-phosphate(2-) <-> myo-inositol + phosphate | intracellular | 3.1.3.25 | RPD_4111 or RPD_4320 or RPD_4358 or MetaCyc_GHDC_4179_MONOMER or MetaCyc_GHDC_4390_MONOMER or MetaCyc_GHDC_4429_MONOMER | -
1D-myo-Inositol 3-phosphate phosphohydrolase | H2O + 1D-myo-inositol 3-phosphate(2-) <-> myo-inositol + phosphate | intracellular | 3.1.3.25 | RPD_4111 or RPD_4320 or RPD_4358 or MetaCyc_GHDC_3741_MONOMER or MetaCyc_GHDC_4179_MONOMER or MetaCyc_GHDC_4390_MONOMER or MetaCyc_GHDC_4429_MONOMER | -
1D-myo-Inositol 1-phosphate phosphohydrolase | H2O + 1D-myo-inositol 1-phosphate(2-) <-> myo-inositol + phosphate | intracellular | 3.1.3.25 | RPD_4111 or RPD_4320 or RPD_4358 or MetaCyc_GHDC_3741_MONOMER | -
1D-myo-inositol-3-phosphate lyase (isomerizing) | beta-D-glucose 6-phosphate(2-) <-> 1D-myo-inositol 3-phosphate(2-) | intracellular | 5.5.1.4 | - | -
3-Oxopropanoate:NAD+ oxidoreductase (decarboxylating, CoA-acetylating) | CoA + 3-oxopropanoate + NAD(+) <-> NADH(2-) + CO(2) + acetyl-CoA(4-) | intracellular | 1.2.1.-, 1.2.1.18, 1.2.1.27 | RPD_3302 or MetaCyc_GHDC_3358_MONOMER | -
3-Oxopropanoate:NADP+ oxidoreductase (decarboxylating, CoA-acetylating) | CO(2) + acetyl-CoA(4-) + NADPH <-> CoA + 3-oxopropanoate + NADP(+) | intracellular | 1.2.1.-, 1.2.1.18 | RPD_3302 | -